Path2Models BMID000000140650: Naphthalene degradation
Organism: Chloroflexus aurantiacus (strain ATCC 29364 / DSM 637 / Y-400-fl)
2 reactions and 4 genes.
The model assigns no subsystems; reactions are grouped by the KEGG pathway of their KEGG reaction, so a group may be only a fragment of its pathway. Arrows are two-way because the pipeline did not curate directions.

reaction | equation | compartment | EC | gene rule | PMID
MNXR16994_i: 1-hydroxymethylnaphthalene:NAD+ oxidoreductase | H(+) + NADH(2-) + 1-naphthaldehyde ⇌ (1-naphthyl)methanol + NAD(+) | intracellular | 1.1.1.1 | Chy400_1218 or Chy400_2455 or Chy400_3043 or Chy400_3429 | -
MNXR12173_i: (2-naphthyl)methanol:NAD+ oxidoreductase | H(+) + NADH(2-) + 2-naphthaldehyde ⇌ (2-naphthyl)methanol + NAD(+) | intracellular | 1.1.1.1, 1.1.1.90 | Chy400_1218 or Chy400_2455 or Chy400_3043 or Chy400_3429 | -

Genes: Chy400_1218, Chy400_2455, Chy400_3043, Chy400_3429